Metabolic pathways - Capnocytophaga cynodegmi (part 5 of 5)
KEGG pathway ccyn01100
Organism: Capnocytophaga cynodegmi (Prokaryotes > Bacteria > Bacteroidota > Capnocytophaga)
The steps and any description are KEGG's general ones. This genome's genes are matched to them by orthology.
Only part of this genome's gene assignments is listed here.

[Further reactions]
* 3-Hydroxyanthranilate <=> Cinnavalininate. 2 3-Hydroxyanthranilate + 4 Oxygen <=> Cinnavalininate + 2 Superoxide + 2 Hydrogen peroxide + 2 H+ (R02670, EC 1.11.1.6). Catalysed by catalase: CGC48_10235.
* Nicotinate D-ribonucleotide <=> Nicotinate. Nicotinate D-ribonucleotide + Diphosphate + ADP + Orthophosphate <=> Nicotinate + 5-Phospho-alpha-D-ribose 1-diphosphate + ATP + H2O + H+ (R01724, EC 6.3.4.21). Catalysed by nicotinate phosphoribosyltransferase: pncB (CGC48_02505).
* Nicotinate <=> Nicotinamide. Nicotinamide + H2O <=> Nicotinate + Ammonia (R01268, EC 3.5.1.19). Catalysed by nicotinamidase/pyrazinamidase: CGC48_03125.
* Nicotinate D-ribonucleotide <=> Nicotinate D-ribonucleoside. Nicotinate D-ribonucleotide + H2O <=> Nicotinate D-ribonucleoside + Orthophosphate (R03346, EC 3.1.3.5). Catalysed by 5'-nucleotidase: CGC48_02585; 5'/3'-nucleotidase: CGC48_02380.
* Nicotinate D-ribonucleoside <=> Nicotinate. Nicotinate D-ribonucleoside + Orthophosphate <=> Nicotinate + alpha-D-Ribose 1-phosphate + H+ (R02295, EC 2.4.2.1). Catalysed by purine-nucleoside phosphorylase: CGC48_09985.
* NAD+ <=> NADP+. ATP + NAD+ <=> ADP + NADP+ (R00104, EC 2.7.1.23). Catalysed by NAD+ kinase: CGC48_05220.
* NAD+ <=> Nicotinamide. NAD+ + Histone N6-acetyl-L-lysine + H2O <=> Nicotinamide + Histone-L-lysine + O-Acetyl-ADP-ribose + H+ (R10633, EC 2.3.1.286). Catalysed by NAD-dependent protein deacetylase/lipoamidase: CGC48_00505.
* NAD+ <=> Nicotinamide. NAD+ + Protein N6-acetyl-L-lysine + H2O <=> Nicotinamide + Protein lysine + O-Acetyl-ADP-ribose + H+ (R10634, EC 2.3.1.286). Catalysed by NAD-dependent protein deacetylase/lipoamidase: CGC48_00505.
* dGDP <=> dGTP. dGTP + Pyruvate <=> dGDP + Phosphoenolpyruvate (R01858, EC 2.7.1.40). Catalysed by pyruvate kinase: pyk.
* dGDP <=> dGMP. ATP + dGMP <=> ADP + dGDP (R02090, EC 2.7.4.8). Catalysed by guanylate kinase: CGC48_01595.
* dCDP <=> dCMP. ATP + dCMP <=> ADP + dCDP (R01665, EC 2.7.4.25). Catalysed by CMP/dCMP kinase: CGC48_03185.
* 1,4-beta-D-Mannan <=> D-Mannose. 1,4-beta-D-Mannan + (n-1) H2O <=> n D-Mannose (R01332, EC 3.2.1.78). Catalysed by mannan endo-1,4-beta-mannosidase: CGC48_06480.
* L-Alanine <=> Pyruvate. L-Alanine + NAD+ + H2O <=> Pyruvate + Ammonia + NADH + H+ (R00396, EC 1.4.1.1). Catalysed by alanine dehydrogenase: ald (CGC48_07515), CGC48_10680.
* L-Alanine <=> D-Alanine (R00401, EC 5.1.1.1). Catalysed by alanine racemase: alr (CGC48_04405).
* Indole <=> L-Tryptophan. L-Serine + Indole <=> L-Tryptophan + H2O (R00674, EC 4.2.1.20). Catalysed by tryptophan synthase alpha chain: CGC48_03985; tryptophan synthase beta chain: trpB.
* Pyridoxal phosphate <=> Pyridoxamine phosphate. Pyridoxamine phosphate + H2O + Oxygen <=> Pyridoxal phosphate + Ammonia + Hydrogen peroxide (R00277, EC 1.4.3.5). Catalysed by pyridoxamine 5'-phosphate oxidase: pdxH.
* Thymidine <=> dTMP. ATP + Thymidine <=> ADP + dTMP (R01567, EC 2.7.1.21). Catalysed by thymidine kinase: CGC48_06340.
* dTTP <=> dTMP. dTTP + H2O <=> dTMP + Diphosphate (R11323, EC 3.6.1.-). Catalysed by nucleoside triphosphate pyrophosphatase: maf.
* Thymidine <=> dTMP. dTMP + H2O <=> Thymidine + Orthophosphate (R01569, EC 3.1.3.5). Catalysed by 5'-nucleotidase: CGC48_02585; 5'/3'-nucleotidase: CGC48_02380.
* 7,8-Diaminononanoate <=> 8-Amino-7-(carboxyamino)nonanoate. 7,8-Diaminononanoate + CO2 <=> 8-Amino-7-(carboxyamino)nonanoate (R12933, EC 6.3.3.3). Catalysed by dethiobiotin synthetase: bioD.
* 3-Hydroxypimeloyl-CoA <=> 3-Oxopimeloyl-CoA. 3-Hydroxypimeloyl-CoA + NAD+ <=> 3-Oxopimeloyl-CoA + NADH + H+ (R05305, EC 1.1.1.35). Catalysed by 3-hydroxyacyl-CoA dehydrogenase: CGC48_02625.
* 3-Oxopimeloyl-CoA <=> Glutaryl-CoA. 3-Oxopimeloyl-CoA + CoA <=> Glutaryl-CoA + Acetyl-CoA (R05586, EC 2.3.1.16). Catalysed by acetyl-CoA acyltransferase: CGC48_01045.
* Biotin <=> Biotinyl-5'-AMP. ATP + Biotin <=> Diphosphate + Biotinyl-5'-AMP (R01074, EC 6.3.4.15). Catalysed by BirA family transcriptional regulator, biotin operon repressor / biotin---[acetyl-CoA-carboxylase] ligase: CGC48_09945.
* Biotinyl-5'-AMP <=> Holo-[carboxylase]. Biotinyl-5'-AMP + Apo-[carboxylase] <=> AMP + Holo-[carboxylase] (R05145, EC 6.3.4.15). Catalysed by BirA family transcriptional regulator, biotin operon repressor / biotin---[acetyl-CoA-carboxylase] ligase: CGC48_09945.
* HCO3- <=> CO2. HCO3- + H+ <=> CO2 + H2O (R10092, EC 4.2.1.1). Catalysed by carbonic anhydrase: CGC48_06240.
* Starch <=> alpha-D-Glucose. Starch + H2O <=> D-Glucose + Starch (R01790, EC 3.2.1.3). Catalysed by glucan 1,4-alpha-glucosidase: CGC48_01065, CGC48_08595.
* Starch <=> Dextrin. Starch <=> Dextrin + Maltose (R02112, EC 3.2.1.1). Catalysed by alpha-amylase: CGC48_05795.
* Maltodextrin <=> Maltose. Maltodextrin + H2O <=> Maltose (R11262, EC 3.2.1.1). Catalysed by alpha-amylase: CGC48_05795.
* Maltose <=> D-Glucose. Maltose + Orthophosphate <=> D-Glucose + beta-D-Glucose 1-phosphate (R01555, EC 2.4.1.8). Catalysed by maltose phosphorylase: CGC48_06320.
* Tetrahydrobiopterin <=> 7,8-Dihydrobiopterin. Tetrahydrobiopterin + NADP+ <=> 7,8-Dihydrobiopterin + NADPH + H+ (R11765, EC 1.5.1.3). Catalysed by dihydrofolate reductase: CGC48_08850.
* Naringenin <=> Naringenin 7-O-beta-D-glucoside. Naringenin 7-O-beta-D-glucoside + H2O <=> Naringenin + beta-D-Glucose (R13081, EC 3.2.1.21). Catalysed by beta-glucosidase: CGC48_04600, CGC48_06530.
* N-Acetylneuraminate <=> N-Acetyl-D-mannosamine. N-Acetylneuraminate <=> N-Acetyl-D-mannosamine + Pyruvate (R01811, EC 4.1.3.3). Catalysed by N-acetylneuraminate lyase: CGC48_02365.
* (S)-4-Hydroxymandelonitrile <=> Dhurrin. Dhurrin + H2O <=> (S)-4-Hydroxymandelonitrile + beta-D-Glucose (R10035, EC 3.2.1.21). Catalysed by beta-glucosidase: CGC48_04600, CGC48_06530.
* N-Acylsphingosine <=> Glucosylceramide. Glucosylceramide + H2O <=> D-Glucose + N-Acylsphingosine (R01498, EC 3.2.1.45). Catalysed by glucosylceramidase: CGC48_06540.
* Galactosylceramide <=> GM4. Galactosylceramide + N-Acetylneuraminate <=> GM4 + H2O (R04018, EC 3.2.1.18). Catalysed by sialidase-1: CGC48_07785.
* Propanoate <=> Propanoyl phosphate. ATP + Propanoate <=> ADP + Propanoyl phosphate (R01353, EC 2.7.2.1). Catalysed by acetate kinase: CGC48_01080.
* D-Tagatose 6-phosphate <=> D-Tagatose 1,6-bisphosphate. D-Tagatose 6-phosphate + ATP <=> D-Tagatose 1,6-bisphosphate + ADP (R03236, EC 2.7.1.11). Catalysed by 6-phosphofructokinase 1: pfkA.
* D-Tagatose 6-phosphate <=> D-Tagatose 1,6-bisphosphate. CTP + D-Tagatose 6-phosphate <=> CDP + D-Tagatose 1,6-bisphosphate (R03237, EC 2.7.1.11). Catalysed by 6-phosphofructokinase 1: pfkA.
* D-Tagatose 6-phosphate <=> D-Tagatose 1,6-bisphosphate. UTP + D-Tagatose 6-phosphate <=> UDP + D-Tagatose 1,6-bisphosphate (R03238, EC 2.7.1.11). Catalysed by 6-phosphofructokinase 1: pfkA.
* D-Tagatose 6-phosphate <=> D-Tagatose 1,6-bisphosphate. ITP + D-Tagatose 6-phosphate <=> IDP + D-Tagatose 1,6-bisphosphate (R03239, EC 2.7.1.11). Catalysed by 6-phosphofructokinase 1: pfkA.
* L-Glutamate 5-semialdehyde <=> L-Glutamate. L-Glutamate 5-semialdehyde + NAD+ + H2O <=> L-Glutamate + NADH + H+ (R00245, EC 1.2.1.88). Catalysed by 1-pyrroline-5-carboxylate dehydrogenase: pruA.
* 3'-Phosphoadenylyl sulfate <=> Adenylyl sulfate. 3'-Phosphoadenylyl sulfate + H2O <=> Adenylyl sulfate + Orthophosphate (R00508, EC 3.1.3.7). Catalysed by bifunctional oligoribonuclease and PAP phosphatase NrnA: CGC48_01865.
* Lactose <=> alpha-D-Glucose + D-Galactose. Lactose + H2O <=> alpha-D-Glucose + D-Galactose (R01678, EC 3.2.1.23). Catalysed by beta-galactosidase: CGC48_03475, CGC48_03530, CGC48_04805, CGC48_05915.
* Raffinose <=> Sucrose. Raffinose + H2O <=> D-Galactose + Sucrose (R01103, EC 3.2.1.22). Catalysed by alpha-galactosidase: CGC48_04780.
* Melibiose <=> D-Glucose. Melibiose + H2O <=> D-Galactose + D-Glucose (R01101, EC 3.2.1.22). Catalysed by alpha-galactosidase: CGC48_04780.
* D-Gal alpha 1->6D-Gal alpha 1->6D-Glucose <=> D-Galactose. D-Gal alpha 1->6D-Gal alpha 1->6D-Glucose + H2O <=> D-Galactose + Melibiose (R05549, EC 3.2.1.22). Catalysed by alpha-galactosidase: CGC48_04780.
* Raffinose <=> Stachyose. Stachyose + H2O <=> Raffinose + D-Galactose (R03634, EC 3.2.1.22). Catalysed by alpha-galactosidase: CGC48_04780.
* sn-Glycerol 3-phosphate <=> Glycerone phosphate. sn-Glycerol 3-phosphate + NAD+ <=> Glycerone phosphate + NADH + H+ (R00842, EC 1.1.1.94). Catalysed by glycerol-3-phosphate dehydrogenase (NAD(P)+): CGC48_05740.
* sn-Glycerol 3-phosphate <=> Glycerone phosphate. sn-Glycerol 3-phosphate + NADP+ <=> Glycerone phosphate + NADPH + H+ (R00844, EC 1.1.1.94). Catalysed by glycerol-3-phosphate dehydrogenase (NAD(P)+): CGC48_05740.
* 1-Organyl-2-lyso-sn-glycero-3-phosphocholine <=> 1-Radyl-2-acyl-sn-glycero-3-phosphocholine. 1-Radyl-2-acyl-sn-glycero-3-phosphocholine + H2O <=> 1-Organyl-2-lyso-sn-glycero-3-phosphocholine + Carboxylate (R07387, EC 3.1.1.4). Catalysed by phospholipase A1/A2: CGC48_06750.
* 1,2-Diacyl-sn-glycerol <=> Phosphatidate. ATP + 1,2-Diacyl-sn-glycerol <=> ADP + Phosphatidate (R02240, EC 2.7.1.107). Catalysed by diacylglycerol kinase (ATP): CGC48_01970.
* 1-Aminocyclopropane-1-carboxylate <=> 2-Oxobutanoate. 1-Aminocyclopropane-1-carboxylate + H2O <=> 2-Oxobutanoate + Ammonia (R00997, EC 3.5.99.7). Catalysed by 1-aminocyclopropane-1-carboxylate deaminase: CGC48_09700.
* Lactosylceramide <=> Globotriaosylceramide. H2O + Globotriaosylceramide <=> D-Galactose + Lactosylceramide (R05961, EC 3.2.1.22). Catalysed by alpha-galactosidase: CGC48_04780.
* Globotriaosylceramide <=> Globoside. H2O + Globoside <=> N-Acetyl-D-galactosamine + Globotriaosylceramide (R05963, EC 3.2.1.52). Catalysed by hexosaminidase: CGC48_00055, CGC48_03120, CGC48_04115, CGC48_04415, CGC48_04825, CGC48_05060.
* GM3 <=> GM2. GM2 + H2O <=> GM3 + N-Acetyl-D-galactosamine (R06004, EC 3.2.1.52). Catalysed by hexosaminidase: CGC48_00055, CGC48_03120, CGC48_04115, CGC48_04415, CGC48_04825, CGC48_05060.
* CDP-diacylglycerol <=> Phosphatidylglycerophosphate. CDP-diacylglycerol + sn-Glycerol 3-phosphate <=> CMP + Phosphatidylglycerophosphate (R01801, EC 2.7.8.5). Catalysed by CDP-diacylglycerol---glycerol-3-phosphate 3-phosphatidyltransferase: CGC48_09195.
* Cardiolipin <=> Phosphatidylglycerol. 2 Phosphatidylglycerol <=> Cardiolipin + Glycerol (R07390, EC 2.7.8.-). Catalysed by cardiolipin synthase A/B: cls (CGC48_01540).
* D-Glucose 6-phosphate <=> D-Fructose 6-phosphate (R00771, EC 5.3.1.9). Catalysed by glucose-6-phosphate isomerase: CGC48_04495.
* Lactosylceramide <=> Glucosylceramide. Lactosylceramide + H2O <=> Glucosylceramide + D-Galactose (R03355, EC 3.2.1.23). Catalysed by beta-galactosidase: CGC48_03475, CGC48_03530, CGC48_04805, CGC48_05915.
* Lactosylceramide sulfate <=> Gangliotriaosylceramide-II3 sulfate. Gangliotriaosylceramide-II3 sulfate + H2O <=> Lactosylceramide sulfate + N-Acetyl-D-galactosamine (R12963, EC 3.2.1.52). Catalysed by hexosaminidase: CGC48_00055, CGC48_03120, CGC48_04115, CGC48_04415, CGC48_04825, CGC48_05060.
* Cys-Gly <=> Glycine + L-Cysteine. Cys-Gly + H2O <=> L-Cysteine + Glycine (R00899, EC 3.4.11.1, 3.4.11.2, 3.4.13.-). Catalysed by leucyl aminopeptidase: CGC48_04120, CGC48_09920; aminopeptidase N: CGC48_05035; dipeptidase D: CGC48_03450.
* R-S-Cysteinylglycine <=> S-Substituted L-cysteine. R-S-Cysteinylglycine + H2O <=> S-Substituted L-cysteine + Glycine (R04951, EC 3.4.11.1, 3.4.11.2, 3.4.13.-). Catalysed by leucyl aminopeptidase: CGC48_04120, CGC48_09920; aminopeptidase N: CGC48_05035; dipeptidase D: CGC48_03450.
* Glutathione disulfide <=> Glutathione. Hydrogen peroxide + 2 Glutathione <=> Glutathione disulfide + 2 H2O (R00274, EC 1.11.1.9). Catalysed by glutathione peroxidase: CGC48_03060.
* L-Fucose <=> L-Fuculose (R03163, EC 5.3.1.25, 5.3.1.3). Catalysed by L-fucose/D-arabinose isomerase: CGC48_07890.
* L-Fuculose <=> L-Fuculose 1-phosphate. ATP + L-Fuculose <=> ADP + L-Fuculose 1-phosphate (R03241, EC 2.7.1.51). Catalysed by L-fuculokinase: CGC48_07885.
* 4-Hydroxy-2-oxoglutarate <=> Glyoxylate. 4-Hydroxy-2-oxoglutarate <=> Pyruvate + Glyoxylate (R00470, EC 4.1.3.42). Catalysed by 2-dehydro-3-deoxyphosphogluconate aldolase / (4S)-4-hydroxy-2-oxoglutarate aldolase: CGC48_04730.
* L-Asparagine <=> L-Aspartate. ATP + L-Aspartate + Ammonia <=> AMP + Diphosphate + L-Asparagine (R00483, EC 6.3.1.1). Catalysed by aspartate--ammonia ligase: CGC48_03990.
* L-Asparagine <=> L-Aspartate. L-Asparagine + H2O <=> L-Aspartate + Ammonia (R00485, EC 3.5.1.1). Catalysed by L-asparaginase: CGC48_01005, CGC48_09280.
* ITP <=> IMP. ITP + H2O <=> IMP + Diphosphate (R00720, EC 3.6.1.66). Catalysed by XTP/dITP diphosphohydrolase: CGC48_11195.
* ITP <=> IDP. ATP + IDP <=> ADP + ITP (R00722, EC 2.7.4.6). Catalysed by nucleoside-diphosphate kinase: CGC48_07860.
* Dolichyl phosphate D-mannose <=> GDP-mannose + Dolichyl phosphate. GDP-mannose + Dolichyl phosphate <=> GDP + Dolichyl phosphate D-mannose (R01009, EC 2.4.1.83). Catalysed by dolichol-phosphate mannosyltransferase: CGC48_01965.
* O-Acetyl-L-homoserine <=> L-Homocysteine. O-Acetyl-L-homoserine + Hydrogen sulfide <=> L-Homocysteine + Acetate (R01287, EC 2.5.1.49). Catalysed by O-acetylhomoserine (thiol)-lyase: CGC48_08615.
* Acyl-[acyl-carrier protein] <=> trans-2,3-Dehydroacyl-[acyl-carrier protein]. Acyl-[acyl-carrier protein] + NADP+ <=> trans-2,3-Dehydroacyl-[acyl-carrier protein] + NADPH + H+ (R01404, EC 1.3.1.10). Catalysed by enoyl-[acyl-carrier protein] reductase I: CGC48_03745.
* Deoxycytidine <=> dCMP. dCMP + H2O <=> Deoxycytidine + Orthophosphate (R01664, EC 3.1.3.5). Catalysed by 5'-nucleotidase: CGC48_02585; 5'/3'-nucleotidase: CGC48_02380.
* Deoxycytidine <=> dCMP. ATP + Deoxycytidine <=> ADP + dCMP (R01666, EC 2.7.1.74). Catalysed by deoxyadenosine/deoxycytidine kinase: CGC48_00555.
* Pyridoxal <=> Pyridoxamine. Pyridoxamine + H2O + Oxygen <=> Pyridoxal + Ammonia + Hydrogen peroxide (R01710, EC 1.4.3.5). Catalysed by pyridoxamine 5'-phosphate oxidase: pdxH.
* Pyridoxal <=> Pyridoxine. Pyridoxine + Oxygen <=> Pyridoxal + Hydrogen peroxide (R01711, EC 1.4.3.5). Catalysed by pyridoxamine 5'-phosphate oxidase: pdxH.
* (R)-S-Lactoylglutathione <=> (R)-Lactate. (R)-S-Lactoylglutathione + H2O <=> Glutathione + (R)-Lactate (R01736, EC 3.1.2.6). Catalysed by hydroxyacylglutathione hydrolase: CGC48_04440.
* O-Acetyl-L-homoserine <=> L-Homoserine. Acetyl-CoA + L-Homoserine <=> CoA + O-Acetyl-L-homoserine (R01776, EC 2.3.1.31). Catalysed by homoserine O-acetyltransferase/O-succinyltransferase: CGC48_08620.
* O-Acetyl-L-homoserine <=> L-Homocysteine. O-Acetyl-L-homoserine + Thiosulfate + Thioredoxin + H+ <=> L-Homocysteine + Sulfite + Thioredoxin disulfide + Acetate (R02026). Catalysed by O-acetylhomoserine (thiol)-lyase: CGC48_08615.
* Arachidonate <=> Phosphatidylcholine. Phosphatidylcholine + H2O <=> 1-Acyl-sn-glycero-3-phosphocholine + Arachidonate (R01317, EC 3.1.1.4). Catalysed by phospholipase A1/A2: CGC48_06750.
* Nicotinamide-beta-riboside <=> Nicotinamide. Nicotinamide-beta-riboside + Orthophosphate <=> Nicotinamide + alpha-D-Ribose 1-phosphate (R02294, EC 2.4.2.1). Catalysed by purine-nucleoside phosphorylase: CGC48_09985.
* Nicotinamide-beta-riboside <=> Nicotinamide D-ribonucleotide. Nicotinamide D-ribonucleotide + H2O <=> Nicotinamide-beta-riboside + Orthophosphate (R02323, EC 3.1.3.5). Catalysed by 5'-nucleotidase: CGC48_02585; 5'/3'-nucleotidase: CGC48_02380.
* Nicotinamide D-ribonucleotide <=> NAD+. ATP + Nicotinamide D-ribonucleotide <=> Diphosphate + NAD+ (R00137, EC 2.7.7.18). Catalysed by nicotinate-nucleotide adenylyltransferase: CGC48_01590.
* L-Rhamnulose 1-phosphate <=> Glycerone phosphate. L-Rhamnulose 1-phosphate <=> Glycerone phosphate + (S)-Lactaldehyde (R02263, EC 4.1.2.19). Catalysed by rhamnulose-1-phosphate aldolase: CGC48_07880.
* Deoxycytidine <=> Deoxyuridine. Deoxycytidine + H2O <=> Deoxyuridine + Ammonia (R02485, EC 3.5.4.5). Catalysed by cytidine deaminase: cdd.
* Deoxyuridine <=> dUMP. ATP + Deoxyuridine <=> ADP + dUMP (R02099, EC 2.7.1.21). Catalysed by thymidine kinase: CGC48_06340.
* Deoxyuridine <=> dUMP. dUMP + H2O <=> Deoxyuridine + Orthophosphate (R02102, EC 3.1.3.5). Catalysed by 5'-nucleotidase: CGC48_02585; 5'/3'-nucleotidase: CGC48_02380.
* Deoxyuridine <=> Uracil. Deoxyuridine + Orthophosphate <=> Uracil + 2-Deoxy-D-ribose 1-phosphate (R02484, EC 2.4.2.3, 2.4.2.1). Catalysed by uridine phosphorylase: CGC48_08190; purine-nucleoside phosphorylase: CGC48_09985.
* beta-D-Fructose 6-phosphate <=> alpha-D-Glucose 6-phosphate. alpha-D-Glucose 6-phosphate <=> beta-D-Fructose 6-phosphate (R02740, EC 5.3.1.9). Catalysed by glucose-6-phosphate isomerase: CGC48_04495.
* 2-Deoxy-D-ribose 5-phosphate <=> D-Glyceraldehyde 3-phosphate. 2-Deoxy-D-ribose 5-phosphate <=> D-Glyceraldehyde 3-phosphate + Acetaldehyde (R01066, EC 4.1.2.4). Catalysed by deoxyribose-phosphate aldolase: deoC (CGC48_08105).
* 3-Oxoacyl-[acyl-carrier protein] <=> (3R)-3-Hydroxyacyl-[acyl-carrier protein]. (3R)-3-Hydroxyacyl-[acyl-carrier protein] + NADP+ <=> 3-Oxoacyl-[acyl-carrier protein] + NADPH + H+ (R02767, EC 1.1.1.100). Catalysed by 3-oxoacyl-[acyl-carrier protein] reductase: fabG.
* (3R)-3-Hydroxyacyl-[acyl-carrier protein] <=> trans-2,3-Dehydroacyl-[acyl-carrier protein]. (3R)-3-Hydroxyacyl-[acyl-carrier protein] <=> trans-2,3-Dehydroacyl-[acyl-carrier protein] + H2O (R10208, EC 4.2.1.59). Catalysed by UDP-3-O-[3-hydroxymyristoyl] N-acetylglucosamine deacetylase / 3-hydroxyacyl-[acyl-carrier-protein] dehydratase: CGC48_10470.
* UDP-N-acetylmuramoyl-L-alanine <=> UDP-N-acetylmuramoyl-L-alanyl-D-glutamate. ATP + UDP-N-acetylmuramoyl-L-alanine + D-Glutamate <=> ADP + Orthophosphate + UDP-N-acetylmuramoyl-L-alanyl-D-glutamate (R02783, EC 6.3.2.9). Catalysed by UDP-N-acetylmuramoylalanine--D-glutamate ligase: murD (CGC48_04295).
* UDP-N-acetylmuramoyl-L-alanyl-gamma-D-glutamyl-L-lysine <=> UDPMurNAc(oyl-L-Ala-D-gamma-Glu-L-Lys-D-Ala-D-Ala). ATP + UDP-N-acetylmuramoyl-L-alanyl-gamma-D-glutamyl-L-lysine + D-Alanyl-D-alanine <=> ADP + Orthophosphate + UDPMurNAc(oyl-L-Ala-D-gamma-Glu-L-Lys-D-Ala-D-Ala) (R04573, EC 6.3.2.10). Catalysed by UDP-N-acetylmuramoyl-tripeptide--D-alanyl-D-alanine ligase: CGC48_06680.
* UDPMurNAc(oyl-L-Ala-D-gamma-Glu-L-Lys-D-Ala-D-Ala) <=> MurAc(oyl-L-Ala-D-gamma-Glu-L-Lys-D-Ala-D-Ala)-diphospho-undecaprenol. UDPMurNAc(oyl-L-Ala-D-gamma-Glu-L-Lys-D-Ala-D-Ala) + di-trans,poly-cis-Undecaprenyl phosphate <=> UMP + MurAc(oyl-L-Ala-D-gamma-Glu-L-Lys-D-Ala-D-Ala)-diphospho-undecaprenol (R05629, EC 2.7.8.13). Catalysed by phospho-N-acetylmuramoyl-pentapeptide-transferase: CGC48_04280.
* MurAc(oyl-L-Ala-D-gamma-Glu-L-Lys-D-Ala-D-Ala)-diphospho-undecaprenol <=> Undecaprenyl-diphospho-N-acetylmuramoyl-(N-acetylglucosamine)-L-alanyl-gamma-D-glutamyl-L-lysyl-D-alanyl-D-alanine. MurAc(oyl-L-Ala-D-gamma-Glu-L-Lys-D-Ala-D-Ala)-diphospho-undecaprenol + UDP-N-acetyl-alpha-D-glucosamine <=> Undecaprenyl-diphospho-N-acetylmuramoyl-(N-acetylglucosamine)-L-alanyl-gamma-D-glutamyl-L-lysyl-D-alanyl-D-alanine + UDP (R05662, EC 2.4.1.227). Catalysed by UDP-N-acetylglucosamine--N-acetylmuramyl-(pentapeptide) pyrophosphoryl-undecaprenol N-acetylglucosamine transferase: murG.
* XTP <=> Xanthosine 5'-phosphate. XTP + H2O <=> Xanthosine 5'-phosphate + Diphosphate (R02720, EC 3.6.1.66). Catalysed by XTP/dITP diphosphohydrolase: CGC48_11195.
* Pantetheine <=> Pantetheine 4'-phosphate. ATP + Pantetheine <=> ADP + Pantetheine 4'-phosphate (R02971, EC 2.7.1.33). Catalysed by type III pantothenate kinase: CGC48_05410.
* UDP-N-acetylmuramoyl-L-alanine <=> UDP-N-acetylmuramate. ATP + UDP-N-acetylmuramate + L-Alanine <=> ADP + Orthophosphate + UDP-N-acetylmuramoyl-L-alanine (R03193, EC 6.3.2.8). Catalysed by UDP-N-acetylmuramate--alanine ligase: CGC48_04310.
* 3'-AMP <=> Adenosine. 3'-AMP + H2O <=> Adenosine + Orthophosphate (R01562, EC 3.1.3.6). Catalysed by 5'/3'-nucleotidase: CGC48_02380.
* 3'-UMP <=> Uridine. 3'-UMP + H2O <=> Uridine + Orthophosphate (R01877, EC 3.1.3.6). Catalysed by 5'/3'-nucleotidase: CGC48_02380.
* Carbamate <=> Carbamoyl phosphate. ATP + Carbamate <=> ADP + Carbamoyl phosphate (R01395, EC 6.3.5.5). Catalysed by carbamoyl-phosphate synthase large subunit: CGC48_02830, CGC48_07325; carbamoyl-phosphate synthase small subunit: CGC48_03175.
* D-Allose 6-phosphate <=> D-Allulose 6-phosphate (R09030, EC 5.3.1.6). Catalysed by ribose 5-phosphate isomerase B: rpiB.
* L-Selenocysteine <=> L-Alanine + Hydrogen selenide. L-Selenocysteine + Reduced acceptor <=> Hydrogen selenide + L-Alanine + Acceptor (R03599, EC 4.4.1.16). Catalysed by cysteine desulfurase / selenocysteine lyase: CGC48_07935.
* Linoleate <=> Phosphatidylcholine. Phosphatidylcholine + H2O <=> 1-Acyl-sn-glycero-3-phosphocholine + Linoleate (R07064, EC 3.1.1.4). Catalysed by phospholipase A1/A2: CGC48_06750.
* Glutaminyl-tRNA <=> L-Glutamine. ATP + L-Glutamine + tRNA(Gln) <=> AMP + Diphosphate + Glutaminyl-tRNA (R03652, EC 6.1.1.18). Catalysed by glutaminyl-tRNA synthetase: CGC48_06740.
* 3'-CMP <=> Cytidine. 3'-CMP + H2O <=> Cytidine + Orthophosphate (R02370, EC 3.1.3.6). Catalysed by 5'/3'-nucleotidase: CGC48_02380.
* Globoside <=> alpha-D-Galactosyl-(1->4)-beta-D-galactosyl-(1->4)-beta-D-glucosyl-(1<->1)-ceramide. alpha-D-Galactosyl-(1->4)-beta-D-galactosyl-(1->4)-beta-D-glucosyl-(1<->1)-ceramide + N-Acetyl-D-galactosamine <=> Globoside + H2O (R04184, EC 3.2.1.52). Catalysed by hexosaminidase: CGC48_00055, CGC48_03120, CGC48_04115, CGC48_04415, CGC48_04825, CGC48_05060.
* alpha-D-Galactosyl-(1->4)-beta-D-galactosyl-(1->4)-beta-D-glucosyl-(1<->1)-ceramide <=> Lactosylceramide. alpha-D-Galactosyl-(1->4)-beta-D-galactosyl-(1->4)-beta-D-glucosyl-(1<->1)-ceramide + H2O <=> D-Galactose + Lactosylceramide (R03618, EC 3.2.1.22). Catalysed by alpha-galactosidase: CGC48_04780.
* N-Acetyl-D-galactosaminyl-(N-acetylneuraminyl)-D-galactosyl-D-glucosylceramide <=> GM3. N-Acetyl-D-galactosaminyl-(N-acetylneuraminyl)-D-galactosyl-D-glucosylceramide + H2O <=> GM3 + N-Acetyl-D-galactosamine (R04586, EC 3.2.1.52). Catalysed by hexosaminidase: CGC48_00055, CGC48_03120, CGC48_04115, CGC48_04415, CGC48_04825, CGC48_05060.
* GM3 <=> Lactosylceramide. Lactosylceramide + N-Acetylneuraminate <=> GM3 + H2O (R03491, EC 3.2.1.18). Catalysed by sialidase-1: CGC48_07785.
* L-Selenocystathionine <=> Selenohomocysteine. L-Selenocystathionine + H2O <=> Selenohomocysteine + Ammonia + Pyruvate (R04941, EC 4.4.1.13). Catalysed by cysteine-S-conjugate beta-lyase: CGC48_10055.
* L-Selenomethionine <=> Selenomethionyl-tRNA(Met). ATP + L-Selenomethionine + tRNA(Met) <=> AMP + Diphosphate + Selenomethionyl-tRNA(Met) (R04773, EC 6.1.1.10). Catalysed by methionyl-tRNA synthetase: CGC48_00955.
* GA2 <=> Lactosylceramide. GA2 + H2O <=> Lactosylceramide + N-Acetyl-D-galactosamine (R03492, EC 3.2.1.52). Catalysed by hexosaminidase: CGC48_00055, CGC48_03120, CGC48_04115, CGC48_04415, CGC48_04825, CGC48_05060.
* Guanosine 3'-phosphate <=> Guanosine. Guanosine 3'-phosphate + H2O <=> Guanosine + Orthophosphate (R02148, EC 3.1.3.6). Catalysed by 5'/3'-nucleotidase: CGC48_02380.
* 1-(1-Alkenyl)-sn-glycero-3-phosphoethanolamine <=> O-1-Alk-1-enyl-2-acyl-sn-glycero-3-phosphoethanolamine. O-1-Alk-1-enyl-2-acyl-sn-glycero-3-phosphoethanolamine + H2O <=> 1-(1-Alkenyl)-sn-glycero-3-phosphoethanolamine + Carboxylate (R07379, EC 3.1.1.4). Catalysed by phospholipase A1/A2: CGC48_06750.
* Linamarin <=> Acetone cyanohydrin. Linamarin + H2O <=> Acetone cyanohydrin + beta-D-Glucose (R10040, EC 3.2.1.21). Catalysed by beta-glucosidase: CGC48_04600, CGC48_06530.
* (S)-2-Aminobutanoate <=> 2-Oxobutanoate. (S)-2-Aminobutanoate + 2-Oxoglutarate <=> 2-Oxobutanoate + L-Glutamate (R10991, EC 2.6.1.42). Catalysed by branched-chain amino acid aminotransferase: CGC48_00660, CGC48_03300.
* H. pylori KDO2-lipid IVA <=> Stearoyl-KDO2-lipid IVA. Octadecanoyl-[acyl-carrier protein] + H. pylori KDO2-lipid IVA <=> Stearoyl-KDO2-lipid IVA + Acyl-carrier protein (R12193, EC 2.3.1.-). Catalysed by Kdo2-lipid IVA lauroyltransferase/acyltransferase: CGC48_10445.
* Daidzin <=> Daidzein. Daidzin + H2O <=> Daidzein + beta-D-Glucose (R13051, EC 3.2.1.21). Catalysed by beta-glucosidase: CGC48_04600, CGC48_06530.
* Acyl-[acyl-carrier protein] + Malonyl-[acyl-carrier protein] <=> 3-Oxoacyl-[acyl-carrier protein] + CO2 + Acyl-carrier protein (R02768, EC 2.3.1.179). Catalysed by 3-oxoacyl-[acyl-carrier-protein] synthase II: fabF, CGC48_05670.

[Other genes on the map]
* CGC48_09095: cytochrome C oxidase subunit III [K00406]
* CGC48_09090: CcoQ/FixQ family Cbb3-type cytochrome c oxidase assembly chaperone [K00407]
* atpB (CGC48_04550): ATP synthase F0 subunit A [K02108]
* atpF (CGC48_04540): ATP synthase F0 subunit B [K02109]
* atpE (CGC48_04545): ATP synthase F0 subunit C [K02110]
* CGC48_04530: ATP synthase subunit alpha [K02111; EC 7.1.2.2, 7.2.2.1]
* CGC48_05315: ATP synthase subunit beta [K02112; EC 7.1.2.2, 7.2.2.1]
* atpH (CGC48_04535): ATP synthase F1 subunit delta [K02113]
* CGC48_05310: hypothetical protein [K02114]
* atpG (CGC48_04520): ATP synthase F1 subunit gamma [K02115]
* nagB (CGC48_10045): glucosamine-6-phosphate deaminase [K02564; EC 3.5.99.6]
* CGC48_04195: penicillin-binding protein [K03587; EC 3.4.16.4]
* CGC48_11400: FAD-dependent oxidoreductase [K03885; EC 1.6.5.9]
* CGC48_10315: penicillin-binding protein [K05366; EC 2.4.99.28, 3.4.16.4]
* pbpC (CGC48_03910): penicillin-binding protein 1C [K05367; EC 2.4.99.28]
* mrdA (CGC48_10505): penicillin-binding protein 2 [K05515; EC 3.4.16.4]
* CGC48_03845: thiosulfate dehydrogenase (quinone) [K05908; EC 1.8.5.2]
* CGC48_09085: cytochrome C oxidase Cbb3 [K15862; EC 7.1.1.9]

[Modules complete in this genome]
* Tryptophan biosynthesis, chorismate => tryptophan (M00023)
* C10-C20 isoprenoid biosynthesis, bacteria (M00364)
* De novo purine biosynthesis, PRPP + glutamine => IMP (M00048)
* Adenine ribonucleotide biosynthesis, IMP => ADP,ATP (M00049)
* Guanine ribonucleotide biosynthesis, IMP => GDP,GTP (M00050)
* Pyrimidine ribonucleotide biosynthesis, UMP => UDP/UTP,CDP/CTP (M00052)
* Cytochrome c oxidase, cbb3-type (M00156)
* Deoxyribonucleotide biosynthesis, ADP/GDP/CDP/UDP => dATP/dGTP/dCTP/dUTP (M00053)
* beta-Oxidation, acyl-CoA synthesis (M00086)
* CMP-KDO biosynthesis, ribulose-5P => CMP-KDO (M00063)
* C1-unit interconversion, prokaryotes (M00140)
* Citrate cycle, first carbon oxidation, oxaloacetate => 2-oxoglutarate (M00010)
* Citrate cycle, second carbon oxidation, 2-oxoglutarate => oxaloacetate (M00011)
* Glycolysis, core module involving three-carbon compounds (M00002)
* Gluconeogenesis, oxaloacetate => fructose-6P (M00003)
* PRPP biosynthesis, ribose-5P => PRPP (M00005)
* Pentose phosphate pathway, non-oxidative phase, fructose-6P => ribose-5P (M00007)
* Citrate cycle (TCA cycle, Krebs cycle) (M00009)
* Coenzyme A biosynthesis, pantothenate => CoA (M00120)
* Heme biosynthesis, plants and bacteria, glutamate => heme (M00121)
* Biotin biosynthesis, pimeloyl-ACP/CoA => biotin (M00123)
* Glycine cleavage system (M00621)
* F-type ATPase, prokaryotes and chloroplasts (M00157)
* Phosphate acetyltransferase-acetate kinase pathway, acetyl-CoA => acetate (M00579)
* Fatty acid biosynthesis, initiation (M00082)
* Fatty acid biosynthesis, elongation (M00083)
* CAM (Crassulacean acid metabolism), dark (M00168)
* Pyruvate oxidation, pyruvate => acetyl-CoA (M00307)
* Phosphatidylethanolamine (PE) biosynthesis, PA => PS => PE (M00093)
* dTDP-L-Rha biosynthesis, Glc-1P => dTDP-L-Rha (M00793)
* Lipoic acid biosynthesis, plants and bacteria, octanoyl-ACP => dihydrolipoyl-E2/H (M00881)
* UDP-GalNAcA biosynthesis, UDP-GlcNAc => UDP-GalNAcA (M01036)
* GDP-Man biosynthesis, Fru-6P => GDP-Man (M01000)

[Related pathways]
* Glycolysis / Gluconeogenesis; Citrate cycle (TCA cycle); Pentose phosphate pathway; Pentose and glucuronate interconversions; Fructose and mannose metabolism; Galactose metabolism; Fatty acid biosynthesis; Fatty acid degradation; Ubiquinone and other terpenoid-quinone biosynthesis; Oxidative phosphorylation; Arginine biosynthesis; Purine metabolism; Pyrimidine metabolism; Alanine, aspartate and glutamate metabolism; Glycine, serine and threonine metabolism; Monobactam biosynthesis; Cysteine and methionine metabolism; Valine, leucine and isoleucine degradation; Valine, leucine and isoleucine biosynthesis; Lysine biosynthesis; Lysine degradation; Arginine and proline metabolism; Tyrosine metabolism; Phenylalanine metabolism; Benzoate degradation; Tryptophan metabolism; Phenylalanine, tyrosine and tryptophan biosynthesis; Novobiocin biosynthesis; beta-Alanine metabolism; Taurine and hypotaurine metabolism; Selenocompound metabolism; Cyanoamino acid metabolism; D-Amino acid metabolism; Glutathione metabolism; Starch and sucrose metabolism; Other glycan degradation; Amino sugar and nucleotide sugar metabolism; Streptomycin biosynthesis; Polyketide sugar unit biosynthesis; Acarbose and validamycin biosynthesis; Lipopolysaccharide biosynthesis; Biosynthesis of various nucleotide sugars; O-Antigen repeat unit biosynthesis; Exopolysaccharide biosynthesis; Peptidoglycan biosynthesis; Teichoic acid biosynthesis; Glycerolipid metabolism; Glycerophospholipid metabolism; Ether lipid metabolism; alpha-Linolenic acid metabolism; Sphingolipid metabolism; Pyruvate metabolism; Glyoxylate and dicarboxylate metabolism; Propanoate metabolism; Butanoate metabolism; C5-Branched dibasic acid metabolism; One carbon pool by folate; Methane metabolism; Carbon fixation by Calvin cycle; Other carbon fixation pathways; Thiamine metabolism; Riboflavin metabolism; Vitamin B6 metabolism; Nicotinate and nicotinamide metabolism; Pantothenate and CoA biosynthesis; Biotin metabolism; Lipoic acid metabolism; Folate biosynthesis; Porphyrin metabolism; Terpenoid backbone biosynthesis; Pinene, camphor and geraniol degradation; Nitrogen metabolism; Sulfur metabolism; Degradation of flavonoids; Steroid degradation; Biosynthesis of various plant secondary metabolites
